One subsystem of Path2Models BMID000000141617, a genome-scale metabolic model of Lactobacillus rhamnosus (strain Lc 705): 12 reactions and 9 genes.
The model assigns no subsystems; reactions are grouped by the KEGG pathway of their KEGG reaction, so a group may be only a fragment of its pathway. Arrows are two-way because the pipeline did not curate directions.

1. dihydrofolate:NAD+ oxidoreductase, EC 1.5.1.3
   H(+) + NADH(2-) + folate <=> dihydrofolate(2-) + NAD(+)  (intracellular)
   Genes: LC705_01414

2. 5,6,7,8-tetrahydrofolate:NAD+ oxidoreductase, EC 1.5.1.3
   H(+) + NADH(2-) + dihydrofolate(2-) <=> (6S)-5,6,7,8-tetrahydrofolate + NAD(+)  (intracellular)
   Genes: LC705_01414

3. 5,6,7,8-tetrahydrofolate:NAD+ oxidoreductase, EC 1.5.1.3
   2 H(+) + 2 NADH(2-) + folate <=> (6S)-5,6,7,8-tetrahydrofolate + 2 NAD(+)  (intracellular)
   Genes: LC705_01414

4. 5,6,7,8-tetrahydrofolate:NADP+ oxidoreductase, EC 1.5.1.3
   H(+) + dihydrofolate(2-) + NADPH <=> NADP(+) + (6S)-5,6,7,8-tetrahydrofolate  (intracellular)
   Genes: LC705_01414 or MetaCyc_GHIC_1707_MONOMER

5. dihydrofolate:NADP+ oxidoreductase, EC 1.5.1.3
   H(+) + NADPH + folate <=> dihydrofolate(2-) + NADP(+)  (intracellular)
   Genes: LC705_01414

6. 7,8-dihydropteroate:L-glutamate ligase (ADP-forming), EC 6.3.2.12, 6.3.2.17
   H(+) + dihydrofolate(2-) + ADP + phosphate <=> ATP + L-glutamate + 7,8-dihydropteroate  (intracellular)
   Genes: LC705_01278 or MetaCyc_GHIC_1708_MONOMER

7. Tetrahydrofolyl-[Glu](n):L-glutamate gamma-ligase (ADP-forming), EC 6.3.2.17
   Tetrahydrofolyl-[Glu](n) + ATP + L-glutamate <=> Tetrahydrofolyl-[Glu](n) + ADP + phosphate  (intracellular)
   Genes: LC705_01278

8. Tetrahydrofolate:L-glutamate gamma-ligase (ADP-forming), EC 6.3.2.17
   ATP + (6S)-5,6,7,8-tetrahydrofolate + L-glutamate <=> a tetrahydrofolate-glutamate + ADP + phosphate  (intracellular)
   Genes: LC705_01278

9. chorismate:L-glutamine aminotransferase, EC 2.6.1.85
   chorismate(2-) + L-glutamine zwitterion <=> 4-amino-4-deoxychorismate(1-) + L-glutamate  (intracellular)
   Genes: MetaCyc_GHIC_1545_MONOMER or MetaCyc_GHIC_1861_MONOMER or MetaCyc_GHIC_2436_MONOMER or MetaCyc_GHIC_3011_MONOMER

10. 4-amino-4-deoxychorismate pyruvate-lyase, EC 4.1.3.38
   H(+) + pyruvate + 4-aminobenzoate <=> 4-amino-4-deoxychorismate(1-)  (intracellular)
   Genes: MetaCyc_GHIC_2985_MONOMER

11. 5,6,7,8-tetrahydrofolate:NADP+ oxidoreductase, EC 1.5.1.3
   2 H(+) + 2 NADPH + folate <=> 2 NADP(+) + (6S)-5,6,7,8-tetrahydrofolate  (intracellular)
   Genes: LC705_01414

12. 7-aminomethyl-7-carbaguanine:NADP+ oxidoreductase, EC 1.7.1.13
   3 H(+) + 7-cyano-7-deazaguanine + 2 NADPH <=> 7-ammoniomethyl-7-deazaguanine + 2 NADP(+)  (intracellular)

Subsystem: Folate biosynthesis